beta-Alanine metabolism in Bacteroides ihuae
Subsystem of 1852362.3 (emmamglass/ProbioticsAndWomensHealth), a genome-scale metabolic model of Bacteroides ihuae. It holds 3 reactions and 4 genes.
The model file names no subsystems; reactions are grouped by the subsystem or pathway that their identifiers have in BiGG, VMH, KEGG or MetaCyc, so a group may be only a fragment of its pathway.
Identifiers like dml:Dmul_11600 are KEGG genes, often of other species, which seem to stand in for this genome's matching genes.

reaction | equation | compartment | EC | gene rule | PMID
Propanoyl-Coa:(Acceptor) 2,3-Oxidoreductase | Acrylyl-CoA + FADH2 -> FAD + Propionyl-CoA | cytosol | 1.3.99.3 | dml:Dmul_11600 or lbj:LBJ_1648 | -
L-Aspartate 1-Carboxy-Lyase (Beta-Alanine-Forming) | L-Aspartate + H+ -> beta-Alanine + CO2 | cytosol | 4.1.1.11, 4.1.1.15 | bfr:BF1004 | -
Pantoate:Beta-Alanine Ligase (Amp-Forming) | ATP + beta-Alanine + Pantoate -> PPi + AMP + 2 H+ + PAN | cytosol | 6.3.2.1 | bfr:BF1003 | -

Genes: dml:Dmul_11600, lbj:LBJ_1648, bfr:BF1004, bfr:BF1003